# Metabolic pathways - Haloplanus rubicundus CBA1113 (part 4 of 5)
KEGG pathway haj01100
Organism: Haloplanus rubicundus CBA1113 (Prokaryotes > Archaea > Methanobacteriota > Haloplanus)
Genes are placed on KEGG's reference pathway by orthology. The organism may not use every step.

[Further reactions]
3-Ketoglutaryl-[acp] methyl ester <=> 3-Hydroxyglutaryl-[acp] methyl ester. 3-Ketoglutaryl-[acp] methyl ester + NADPH + H+ <=> 3-Hydroxyglutaryl-[acp] methyl ester + NADP+ (R10116, EC 1.1.1.100). Catalysed by 3-oxoacyl-[acyl-carrier protein] reductase: DU500_00340, DU500_01085, DU500_01535, DU500_11280, fabG, DU500_17840.
3-Ketopimeloyl-[acp] methyl ester <=> 3-Hydroxypimeloyl-[acp] methyl ester. 3-Ketopimeloyl-[acp] methyl ester + NADPH + H+ <=> 3-Hydroxypimeloyl-[acp] methyl ester + NADP+ (R10120, EC 1.1.1.100). Catalysed by 3-oxoacyl-[acyl-carrier protein] reductase: DU500_00340, DU500_01085, DU500_01535, DU500_11280, fabG, DU500_17840.
Uridine <=> alpha-D-Ribose 1-phosphate. Uridine + Orthophosphate <=> Uracil + alpha-D-Ribose 1-phosphate (R01876, EC 2.4.2.3). Catalysed by uridine phosphorylase: DU500_13555.
Guanosine <=> alpha-D-Ribose 1-phosphate. Guanosine + Orthophosphate <=> Guanine + alpha-D-Ribose 1-phosphate (R02147, EC 2.4.2.15). Catalysed by guanosine phosphorylase: DU500_00755.
D-Ribulose 1-phosphate <=> Glycerone phosphate. D-Ribulose 1-phosphate <=> Glycerone phosphate + Glycolaldehyde (R12696, EC 4.1.2.-). Catalysed by ribulose 1-phosphate aldolase: DU500_08270.
Adenylyl-[sulfur-carrier protein] <=> Thiocarboxy-[sulfur-carrier protein]. [Enzyme]-S-sulfanylcysteine + Adenylyl-[sulfur-carrier protein] + Reduced acceptor <=> AMP + Thiocarboxy-[sulfur-carrier protein] + [Enzyme]-cysteine + Acceptor (R07461, EC 2.8.1.4). Catalysed by tRNA uracil 4-sulfurtransferase: DU500_10330.
UDP-glucose <=> UDP-glucuronate. UDP-glucose + H2O + 2 NAD+ <=> UDP-glucuronate + 2 NADH + 2 H+ (R00286, EC 1.1.1.22). Catalysed by UDPglucose 6-dehydrogenase: DU500_15325.
(3S)-3-Hydroxyadipyl-CoA <=> 3-Oxoadipyl-CoA. (3S)-3-Hydroxyadipyl-CoA + NAD+ <=> 3-Oxoadipyl-CoA + NADH + H+ (R06941, EC 1.1.1.157). Catalysed by 3-hydroxybutyryl-CoA dehydrogenase: DU500_02340, DU500_06960, DU500_12960.
Nicotinate D-ribonucleotide <=> Deamino-NAD+. ATP + Nicotinate D-ribonucleotide <=> Diphosphate + Deamino-NAD+ (R03005, EC 2.7.7.1). Catalysed by nicotinamide-nucleotide adenylyltransferase: DU500_08630.
Deamino-NAD+ <=> NAD+. ATP + Deamino-NAD+ + Ammonia <=> AMP + Diphosphate + NAD+ (R00189, EC 6.3.1.5). Catalysed by NAD+ synthase: DU500_04030.
L-Leucine <=> 4-Methyl-2-oxopentanoate. L-Leucine + 2-Oxoglutarate <=> 4-Methyl-2-oxopentanoate + L-Glutamate (R01090, EC 2.6.1.42). Catalysed by branched-chain amino acid aminotransferase: DU500_05355, DU500_09680, DU500_16970.
3-Methylbutanoyl-CoA <=> 3-Methylcrotonyl-CoA. 3-Methylbutanoyl-CoA + FAD <=> 3-Methylcrotonyl-CoA + FADH2 (R04095, EC 1.3.8.7). Catalysed by acyl-CoA dehydrogenase: DU500_06980.
Oxaloacetate <=> L-Aspartate. L-Aspartate + 2-Oxoglutarate <=> Oxaloacetate + L-Glutamate (R00355, EC 2.6.1.1). Catalysed by aspartate aminotransferase: DU500_07105, DU500_10895, DU500_12115.
5-Formyl-5,6,7,8-tetrahydromethanopterin <=> 5,10-Methenyltetrahydromethanopterin. 5,10-Methenyltetrahydromethanopterin + H2O <=> 5-Formyl-5,6,7,8-tetrahydromethanopterin + H+ (R03464, EC 3.5.4.27). Catalysed by methenyltetrahydromethanopterin cyclohydrolase: DU500_05400.
5,10-Methylenetetrahydromethanopterin <=> 5-Methyl-5,6,7,8-tetrahydromethanopterin. 5,10-Methylenetetrahydromethanopterin + Reduced coenzyme F420 <=> 5-Methyl-5,6,7,8-tetrahydromethanopterin + Coenzyme F420 (R04464, EC 1.5.98.2). Catalysed by 5,10-methylenetetrahydromethanopterin reductase: DU500_04145.
Coenzyme M 7-mercaptoheptanoylthreonine-phosphate heterodisulfide <=> Coenzyme B + Coenzyme M. Coenzyme B + Coenzyme M + 2 Reduced ferredoxin + 2 CO2 + 2 H+ <=> Coenzyme M 7-mercaptoheptanoylthreonine-phosphate heterodisulfide + 2 Oxidized ferredoxin + 2 Formate (R11944, EC 1.8.98.6). Catalysed by formate dehydrogenase (coenzyme F420) alpha subunit: DU500_00415, DU500_03330.
N-Acetyl-L-citrulline <=> L-Citrulline. N-Acetyl-L-citrulline + H2O <=> Acetate + L-Citrulline (R09107, EC 3.5.1.16). Catalysed by acetylornithine deacetylase: DU500_00875.
Indoleglycerol phosphate <=> Indole. Indoleglycerol phosphate <=> Indole + D-Glyceraldehyde 3-phosphate (R02340, EC 4.2.1.20). Catalysed by tryptophan synthase alpha chain: DU500_08660; tryptophan synthase beta chain: trpB.
Nitrite <=> Nitric oxide. Nitric oxide + H2O + Ferricytochrome c <=> Nitrite + Ferrocytochrome c + H+ (R00783, EC 1.7.2.1). Catalysed by nitrite reductase (NO-forming): nirK (DU500_14215).
Nitrite <=> Nitric oxide. Nitric oxide + H2O + Oxidized azurin <=> Nitrite + Reduced azurin + H+ (R00785, EC 1.7.2.1). Catalysed by nitrite reductase (NO-forming): nirK.
Nitric oxide <=> Nitrous oxide. 2 Nitric oxide + 2 Ferrocytochrome c + 2 H+ <=> Nitrous oxide + 2 Ferricytochrome c + H2O (R00294, EC 1.7.2.5). Catalysed by nitric oxide reductase subunit B: DU500_13730.
7,8-Dihydroneopterin 3'-triphosphate <=> 6-Carboxy-5,6,7,8-tetrahydropterin. 7,8-Dihydroneopterin 3'-triphosphate + H2O <=> 6-Carboxy-5,6,7,8-tetrahydropterin + Acetaldehyde + Triphosphate (R09959, EC 4.1.2.50). Catalysed by 6-pyruvoyltetrahydropterin/6-carboxytetrahydropterin synthase: DU500_03090.
Acetate <=> Acetyl-CoA. ATP + Acetate + CoA <=> AMP + Diphosphate + Acetyl-CoA (R00235, EC 6.2.1.1). Catalysed by acetyl-CoA synthetase: acs (DU500_09845), DU500_11480.
5,10-Methylenetetrahydrofolate <=> 5-Methyltetrahydrofolate. 5-Methyltetrahydrofolate + NAD+ <=> 5,10-Methylenetetrahydrofolate + NADH + H+ (R07168, EC 1.5.1.54). Catalysed by methylenetetrahydrofolate reductase (NADH): DU500_00325.
IMP <=> Inosine. IMP + H2O <=> Inosine + Orthophosphate (R01126, EC 3.1.3.5). Catalysed by 5'/3'-nucleotidase: surE (DU500_09530).
AMP <=> Adenosine. AMP + H2O <=> Adenosine + Orthophosphate (R00183, EC 3.1.3.5). Catalysed by 5'/3'-nucleotidase: surE.
2-trans,6-trans-Farnesal <=> Farnesoic acid. 2-trans,6-trans-Farnesal + NAD+ + H2O <=> Farnesoic acid + NADH + H+ (R08146, EC 1.2.1.3). Catalysed by aldehyde dehydrogenase (NAD+): DU500_09720.
Isocitrate <=> Glyoxylate. Isocitrate <=> Succinate + Glyoxylate (R00479, EC 4.1.3.1). Catalysed by isocitrate/methylisocitrate lyase: DU500_05000.
Urate <=> 5-Hydroxyisourate. Urate + Oxygen + H2O <=> 5-Hydroxyisourate + Hydrogen peroxide (R02106, EC 1.7.3.3). Catalysed by urate oxidase / 2-oxo-4-hydroxy-4-carboxy-5-ureidoimidazoline decarboxylase: pucL (DU500_08200).
5-Hydroxyisourate <=> 5-Hydroxy-2-oxo-4-ureido-2,5-dihydro-1H-imidazole-5-carboxylate. 5-Hydroxyisourate + H2O <=> 5-Hydroxy-2-oxo-4-ureido-2,5-dihydro-1H-imidazole-5-carboxylate (R06601, EC 3.5.2.17). Catalysed by 5-hydroxyisourate hydrolase: uraH (DU500_08205).
5-Hydroxy-2-oxo-4-ureido-2,5-dihydro-1H-imidazole-5-carboxylate <=> (S)-Allantoin. 5-Hydroxy-2-oxo-4-ureido-2,5-dihydro-1H-imidazole-5-carboxylate <=> (S)-Allantoin + CO2 (R06604, EC 4.1.1.97). Catalysed by 2-oxo-4-hydroxy-4-carboxy-5-ureidoimidazoline decarboxylase: uraD (DU500_08195); urate oxidase / 2-oxo-4-hydroxy-4-carboxy-5-ureidoimidazoline decarboxylase: pucL.
L-Threonine <=> 2-Oxobutanoate. L-Threonine <=> 2-Oxobutanoate + Ammonia (R00996, EC 4.3.1.19). Catalysed by threonine dehydratase: DU500_02485, DU500_06695.
7,8-Dihydroneopterin 3'-triphosphate <=> 6-Pyruvoyltetrahydropterin. 7,8-Dihydroneopterin 3'-triphosphate <=> 6-Pyruvoyltetrahydropterin + Triphosphate (R04286, EC 4.2.3.12). Catalysed by 6-pyruvoyltetrahydropterin/6-carboxytetrahydropterin synthase: DU500_03090.
Ammonia <=> L-Glutamine. ATP + L-Glutamate + Ammonia <=> ADP + Orthophosphate + L-Glutamine (R00253, EC 6.3.1.2). Catalysed by glutamine synthetase: glnA (DU500_02075), DU500_02455.
Very-long-chain acyl-CoA <=> Very-long-chain alpha-carboxyacyl-CoA. ATP + Very-long-chain acyl-CoA + HCO3- <=> ADP + Orthophosphate + Very-long-chain alpha-carboxyacyl-CoA (R13256, EC 6.4.1.-). Catalysed by acetyl-CoA/propionyl-CoA/long-chain acyl-CoA carboxylase, biotin carboxylase, biotin carboxyl carrier protein: DU500_11120.
(2R)-3-Sulfolactate <=> 3-Sulfopyruvate. (2R)-3-Sulfolactate + NAD+ <=> 3-Sulfopyruvate + NADH + H+ (R07136, EC 1.1.1.37). Catalysed by malate dehydrogenase: DU500_02885.
N-Acetylornithine <=> L-Ornithine. N-Acetylornithine + H2O <=> Acetate + L-Ornithine (R00669, EC 3.5.1.16). Catalysed by acetylornithine deacetylase: DU500_00875.
L-Arginine <=> L-Ornithine + Urea. L-Arginine + H2O <=> L-Ornithine + Urea (R00551, EC 3.5.3.1). Catalysed by arginase: rocF (DU500_13575).
3-Oxopropanoate <=> Acetyl-CoA. 3-Oxopropanoate + CoA + NAD+ <=> Acetyl-CoA + CO2 + NADH + H+ (R00705, EC 1.2.1.18, 1.2.1.27). Catalysed by malonate-semialdehyde dehydrogenase (acetylating) / methylmalonate-semialdehyde dehydrogenase: mmsA (DU500_07940).
3-Oxopropanoate <=> Acetyl-CoA. 3-Oxopropanoate + CoA + NADP+ <=> Acetyl-CoA + CO2 + NADPH + H+ (R00706, EC 1.2.1.18). Catalysed by malonate-semialdehyde dehydrogenase (acetylating) / methylmalonate-semialdehyde dehydrogenase: mmsA.
D-Altronate <=> 2-Dehydro-3-deoxy-D-gluconate. D-Altronate <=> 2-Dehydro-3-deoxy-D-gluconate + H2O (R01540, EC 4.2.1.7). Catalysed by altronate dehydratase small subunit: DU500_05330; altronate dehydratase large subunit: DU500_05325, DU500_05335.
Acetoacetate <=> (R)-3-Hydroxybutanoate. (R)-3-Hydroxybutanoate + NAD+ <=> Acetoacetate + NADH + H+ (R01361, EC 1.1.1.30). Catalysed by 3-hydroxybutyrate dehydrogenase: DU500_02335, DU500_03425.
3-Aminopropanal <=> beta-Alanine. 3-Aminopropanal + NAD+ + H2O <=> beta-Alanine + NADH + H+ (R00904, EC 1.2.1.3). Catalysed by aldehyde dehydrogenase (NAD+): DU500_09720.
D-Glucose 1-phosphate <=> dTDP-glucose. dTTP + D-Glucose 1-phosphate <=> Diphosphate + dTDP-glucose (R02328, EC 2.7.7.24). Catalysed by glucose-1-phosphate thymidylyltransferase: DU500_07480, DU500_07875, DU500_11820, DU500_15330, DU500_15460; UDP-N-acetylglucosamine diphosphorylase / glucose-1-phosphate thymidylyltransferase / UDP-N-acetylgalactosamine diphosphorylase / glucosamine-1-phosphate N-acetyltransferase / galactosamine-1-phosphate N-acetyltransferase: DU500_07420, DU500_15345.
L-Glutamate + L-Cysteine <=> gamma-L-Glutamyl-L-cysteine. ATP + L-Glutamate + L-Cysteine <=> ADP + Orthophosphate + gamma-L-Glutamyl-L-cysteine (R00894, EC 6.3.2.2). Catalysed by glutamate---cysteine ligase / carboxylate-amine ligase: DU500_11380.
N4-Acetylaminobutanal <=> 4-Acetamidobutanoate. N4-Acetylaminobutanal + NAD+ + H2O <=> 4-Acetamidobutanoate + NADH + H+ (R05050, EC 1.2.1.3). Catalysed by aldehyde dehydrogenase (NAD+): DU500_09720.
(S)-Malate <=> Pyruvate + CO2. (S)-Malate + NADP+ <=> Pyruvate + CO2 + NADPH + H+ (R00216, EC 1.1.1.40). Catalysed by malate dehydrogenase (oxaloacetate-decarboxylating)(NADP+): DU500_14285, DU500_16320.
3'-Phosphoadenylyl sulfate <=> Sulfite. Thioredoxin + 3'-Phosphoadenylyl sulfate <=> Thioredoxin disulfide + Sulfite + Adenosine 3',5'-bisphosphate (R02021, EC 1.8.4.8). Catalysed by phosphoadenosine phosphosulfate reductase: DU500_11805.
UDP-alpha-D-galactose <=> UDP-glucose. UDP-glucose <=> UDP-alpha-D-galactose (R00291, EC 5.1.3.2). Catalysed by UDP-glucose 4-epimerase: DU500_08350, DU500_08830, DU500_13570.
2,5-Dioxopentanoate <=> 2-Oxoglutarate. 2,5-Dioxopentanoate + NADP+ + H2O <=> 2-Oxoglutarate + NADPH + H+ (R00264, EC 1.2.1.3). Catalysed by aldehyde dehydrogenase (NAD+): DU500_09720.
GMP <=> Guanosine. GMP + H2O <=> Guanosine + Orthophosphate (R01227, EC 3.1.3.5). Catalysed by 5'/3'-nucleotidase: surE.
alpha-D-Glucose 6-phosphate <=> D-Glucose 1-phosphate. D-Glucose 1-phosphate <=> alpha-D-Glucose 6-phosphate (R00959, EC 5.4.2.2). Catalysed by phosphomannomutase / phosphoglucomutase: glmM.
Phosphatidylserine <=> Phosphatidylethanolamine. Phosphatidylserine <=> Phosphatidylethanolamine + CO2 (R02055, EC 4.1.1.65). Catalysed by phosphatidylserine decarboxylase: DU500_01735.
Fe-coproporphyrin III <=> Heme. Fe-coproporphyrin III + 2 S-Adenosyl-L-methionine <=> Heme + 2 CO2 + 2 5'-Deoxyadenosine + 2 L-Methionine (R12002, EC 1.3.98.6). Catalysed by AdoMet-dependent heme synthase: DU500_11530.
Dihydrolipoylprotein <=> Enzyme N6-(dihydrolipoyl)lysine. Dihydrolipoylprotein + Lipoyl-carrier protein E2 <=> Glycine cleavage system H + Enzyme N6-(dihydrolipoyl)lysine (R12432, EC 2.3.1.204). Catalysed by lipoyl-[GcvH]:protein N-lipoyltransferase: DU500_04665.
L-Arogenate <=> L-Phenylalanine. L-Arogenate <=> L-Phenylalanine + H2O + CO2 (R00691, EC 4.2.1.51). Catalysed by prephenate dehydratase: DU500_06765.
Nitrite <=> Ammonia. Ammonia + 2 H2O + 6 Oxidized ferredoxin <=> Nitrite + 6 Reduced ferredoxin + 6 H+ (R00790, EC 1.7.7.1). Catalysed by ferredoxin-nitrite reductase: DU500_03060.
D-Glucose 1-phosphate <=> D-Glucose 6-phosphate (R08639, EC 5.4.2.2). Catalysed by phosphomannomutase / phosphoglucomutase: glmM.
Thiosulfate <=> Tetrathionate. 2 Thiosulfate + 2 Ferricytochrome c <=> Tetrathionate + 2 Ferrocytochrome c (R00029, EC 1.8.2.2). Catalysed by thiosulfate dehydrogenase: DU500_15675.
Ubiquinone + NADH + H+ => Ubiquinol + NAD+. Ubiquinone + NADH + H+ + 4 H+ <=> Ubiquinol + NAD+ + 4 H+ (R11945, EC 7.1.1.2). Catalysed by NADH-quinone oxidoreductase subunit A: DU500_11745; NADH-quinone oxidoreductase subunit B: DU500_11740; NADH-quinone oxidoreductase subunit H: DU500_11730; NADH-quinone oxidoreductase subunit I: DU500_11725; NADH-quinone oxidoreductase subunit J: DU500_11720; NADH-quinone oxidoreductase subunit K: DU500_11710; NADH-quinone oxidoreductase subunit L: DU500_11705; NADH-quinone oxidoreductase subunit M: DU500_11700; NADH-quinone oxidoreductase subunit N: DU500_11695; NADH-quinone oxidoreductase subunit C/D: DU500_11735, DU500_13225.
D-Ribose 5-phosphate <=> 5-Phospho-alpha-D-ribose 1-diphosphate. ATP + D-Ribose 5-phosphate <=> AMP + 5-Phospho-alpha-D-ribose 1-diphosphate (R01049, EC 2.7.6.1). Catalysed by ribose-phosphate pyrophosphokinase: DU500_02280.
(Glc)3 (GlcNAc)2 (Man)9 (PP-Dol)1 + Protein asparagine <=> Dolichyl diphosphate + (Glc)3 (GlcNAc)2 (Man)9 (Asn)1. Protein asparagine + G00008 <=> Dolichyl diphosphate + G00009 (R05976, EC 2.4.99.18). Catalysed by dolichyl-diphosphooligosaccharide---protein glycosyltransferase: DU500_07385, DU500_08355.
D-Ribose 5-phosphate + D-Glyceraldehyde 3-phosphate + L-Glutamine <=> Pyridoxal phosphate. D-Ribose 5-phosphate + D-Glyceraldehyde 3-phosphate + L-Glutamine <=> Pyridoxal phosphate + L-Glutamate + 3 H2O + Orthophosphate (R10089, EC 4.3.3.6). Catalysed by pyridoxal 5'-phosphate synthase pdxS subunit: DU500_00115; pyridoxal 5'-phosphate synthase pdxT subunit: DU500_05485.
2-Oxoadipate <=> Glutaryl-CoA. 2-Oxoadipate + CoA + NAD+ <=> Glutaryl-CoA + CO2 + NADH + H+ (R01933, EC 1.2.1.-). Catalysed by dihydrolipoyl dehydrogenase: lpdA.
3-Oxostearoyl-[acp] <=> (3R)-3-Hydroxyoctadecanoyl-[acyl-carrier protein]. 3-Oxostearoyl-[acp] + NADPH + H+ <=> (3R)-3-Hydroxyoctadecanoyl-[acyl-carrier protein] + NADP+ (R07763, EC 1.1.1.100). Catalysed by 3-oxoacyl-[acyl-carrier protein] reductase: DU500_00340, DU500_01085, DU500_01535, DU500_11280, fabG, DU500_17840.
Octanoic acid <=> [Lipoyl-carrier protein E2]-N6-octanoyl-L-lysine. ATP + Octanoic acid + Lipoyl-carrier protein E2 <=> [Lipoyl-carrier protein E2]-N6-octanoyl-L-lysine + AMP + Diphosphate (R12429, EC 6.3.1.20). Catalysed by lipoate---protein ligase: DU500_06325.
Retinol <=> Retinal. Retinol + NAD+ <=> Retinal + NADH + H+ (R02124, EC 1.1.1.1). Catalysed by alcohol dehydrogenase, propanol-preferring: DU500_16330.
Acetoacetyl-CoA <=> (S)-3-Hydroxybutanoyl-CoA. (S)-3-Hydroxybutanoyl-CoA + NADP+ <=> Acetoacetyl-CoA + NADPH + H+ (R01976, EC 1.1.1.157). Catalysed by 3-hydroxybutyryl-CoA dehydrogenase: DU500_02340, DU500_06960, DU500_12960.
(R)-3-Hydroxybutanoyl-CoA <=> Poly-beta-hydroxybutyrate. n (R)-3-Hydroxybutanoyl-CoA <=> Poly-beta-hydroxybutyrate + n CoA (R04254, EC 2.3.1.304). Catalysed by poly[(R)-3-hydroxyalkanoate] polymerase subunit PhaC: phaC (DU500_07970), phaC (DU500_10445); poly[(R)-3-hydroxyalkanoate] polymerase subunit PhaE: DU500_10440.
3-Oxopropanoate <=> beta-Alanine. beta-Alanine + 2-Oxoglutarate <=> 3-Oxopropanoate + L-Glutamate (R00908, EC 2.6.1.55). Catalysed by taurine---2-oxoglutarate transaminase: DU500_07895, DU500_10115.
L-Glutamate <=> L-Glutamine. L-Glutamine + H2O <=> L-Glutamate + Ammonia (R00256, EC 3.5.1.2, 6.3.5.5). Catalysed by carbamoyl-phosphate synthase large subunit: DU500_16465; carbamoyl-phosphate synthase small subunit: DU500_00135; phosphoribosylformylglycinamidine synthase subunit PurQ / glutaminase: purQ.
2-Oxoglutarate <=> L-Glutamate. L-Glutamate + NAD+ + H2O <=> 2-Oxoglutarate + Ammonia + NADH + H+ (R00243, EC 1.4.1.2, 1.4.1.3). Catalysed by glutamate dehydrogenase: DU500_12460; glutamate dehydrogenase (NAD(P)+): DU500_12925.
(4R)-4-Hydroxy-2-oxoglutarate <=> L-erythro-4-Hydroxyglutamate. L-erythro-4-Hydroxyglutamate + 2-Oxoglutarate <=> (4R)-4-Hydroxy-2-oxoglutarate + L-Glutamate (R05052, EC 2.6.1.1). Catalysed by aspartate aminotransferase: DU500_07105, DU500_10895, DU500_12115.
L-Serine + Glyoxylate <=> Glycine + Hydroxypyruvate. L-Serine + Pyruvate <=> Hydroxypyruvate + L-Alanine (R00585, EC 2.6.1.51). Catalysed by alanine-glyoxylate transaminase / serine-glyoxylate transaminase / serine-pyruvate transaminase: DU500_09210.
Glycine <=> L-Threonine. L-Threonine <=> Glycine + Acetaldehyde (R00751, EC 4.1.2.48). Catalysed by threonine aldolase: DU500_02055.
alpha-Aminopropiononitrile <=> Alanine. alpha-Aminopropiononitrile + 2 H2O <=> Alanine + Ammonia (R03542, EC 3.5.5.1). Catalysed by nitrilase: DU500_09300.
gamma-Amino-gamma-cyanobutanoate <=> Glutamate. gamma-Amino-gamma-cyanobutanoate + 2 H2O <=> Glutamate + Ammonia (R01887, EC 3.5.5.1). Catalysed by nitrilase: DU500_09300.
Acetate <=> Acetyl-CoA. ATP + Acetate + CoA <=> ADP + Acetyl-CoA + Orthophosphate (R00229, EC 6.2.1.13). Catalysed by acetate---CoA ligase (ADP-forming): DU500_00890, DU500_02710, DU500_07995, DU500_11630.
Acetate <=> Acetyl adenylate. ATP + Acetate <=> Diphosphate + Acetyl adenylate (R00316, EC 6.2.1.1). Catalysed by acetyl-CoA synthetase: acs, DU500_11480.
Acetyl adenylate <=> Acetyl-CoA. Acetyl adenylate + CoA <=> AMP + Acetyl-CoA (R00236, EC 6.2.1.1). Catalysed by acetyl-CoA synthetase: acs, DU500_11480.
Acetaldehyde <=> Acetate. Acetaldehyde + NAD+ + H2O <=> Acetate + NADH + H+ (R00710, EC 1.2.1.3). Catalysed by aldehyde dehydrogenase (NAD+): DU500_09720.
alpha-D-Ribose 1,2-cyclic phosphate 5-phosphate <=> D-Ribose 1,5-bisphosphate. alpha-D-Ribose 1,2-cyclic phosphate 5-phosphate + H2O <=> D-Ribose 1,5-bisphosphate (R10205, EC 3.1.4.55). Catalysed by phosphoribosyl 1,2-cyclic phosphate phosphodiesterase: DU500_04205.
Pyruvate <=> (R)-Lactate. (R)-Lactate + 2 Ferricytochrome c <=> Pyruvate + 2 Ferrocytochrome c + 2 H+ (R00197, EC 1.1.2.4). Catalysed by D-lactate dehydrogenase (cytochrome): DU500_08970.
Acetyl phosphate <=> Acetate. Acetyl phosphate + H2O <=> Acetate + Orthophosphate (R00317, EC 3.6.1.7). Catalysed by acylphosphatase: DU500_14375.
L-Cysteate <=> 3-Sulfopyruvate. L-Cysteate + 2-Oxoglutarate <=> 3-Sulfopyruvate + L-Glutamate (R02433, EC 2.6.1.1). Catalysed by aspartate aminotransferase: DU500_07105, DU500_10895, DU500_12115.
Pyruvate <=> Mercaptopyruvate. Mercaptopyruvate + Thioredoxin <=> Hydrogen sulfide + Pyruvate + Thioredoxin disulfide (R03105, EC 2.8.1.2). Catalysed by thiosulfate/3-mercaptopyruvate sulfurtransferase: DU500_03390, DU500_03395.
3-Sulfinylpyruvate <=> 3-Sulfino-L-alanine. 3-Sulfino-L-alanine + 2-Oxoglutarate <=> 3-Sulfinylpyruvate + L-Glutamate (R02619, EC 2.6.1.1). Catalysed by aspartate aminotransferase: DU500_07105, DU500_10895, DU500_12115.
Taurine <=> Sulfoacetaldehyde. Taurine + 2-Oxoglutarate <=> Sulfoacetaldehyde + L-Glutamate (R01684, EC 2.6.1.55). Catalysed by taurine---2-oxoglutarate transaminase: DU500_07895, DU500_10115.
Mercaptopyruvate <=> L-Cysteine. L-Cysteine + 2-Oxoglutarate <=> Mercaptopyruvate + Glutamate (R00896, EC 2.6.1.1). Catalysed by aspartate aminotransferase: DU500_07105, DU500_10895, DU500_12115.
Phosphoenolpyruvate <=> Pyruvate. Nucleoside triphosphate + Pyruvate <=> NDP + Phosphoenolpyruvate (R02320, EC 2.7.1.40). Catalysed by pyruvate kinase: pyk.
Phosphoenolpyruvate <=> Enolpyruvoyl-2-diphospho-5'-guanosine. Phosphoenolpyruvate + GTP <=> Enolpyruvoyl-2-diphospho-5'-guanosine + Diphosphate (R12646, EC 2.7.7.105). Catalysed by 2-phospho-L-lactate/phosphoenolpyruvate guanylyltransferase: cofC.
Enolpyruvoyl-2-diphospho-5'-guanosine <=> Dehydro coenzyme F420-0. Enolpyruvoyl-2-diphospho-5'-guanosine + 7,8-Didemethyl-8-hydroxy-5-deazariboflavin <=> GMP + Dehydro coenzyme F420-0 (R12648, EC 2.7.8.28). Catalysed by LPPG:FO 2-phospho-L-lactate transferase: DU500_13495.
L-Threonine O-3-phosphate <=> D-1-Aminopropan-2-ol O-phosphate. L-Threonine O-3-phosphate <=> D-1-Aminopropan-2-ol O-phosphate + CO2 (R06530, EC 4.1.1.81). Catalysed by threonine-phosphate decarboxylase: DU500_06230.
2-Oxoglutarate <=> Succinyl-CoA. 2-Oxoglutarate + CoA + NAD+ <=> Succinyl-CoA + CO2 + NADH + H+ (R08549, EC 1.2.1.105). Catalysed by dihydrolipoyl dehydrogenase: lpdA.
D-Glutamate <=> D-Glutamine. D-Glutamine + H2O <=> D-Glutamate + Ammonia (R01579, EC 3.5.1.2). Catalysed by phosphoribosylformylglycinamidine synthase subunit PurQ / glutaminase: purQ.
(3S)-Citramalyl-CoA <=> Itaconyl-CoA. (3S)-Citramalyl-CoA <=> Itaconyl-CoA + H2O (R02491, EC 4.2.1.56). Catalysed by itaconyl-CoA hydratase: DU500_05725.
trans,trans-Farnesyl diphosphate <=> Squalene. 2 trans,trans-Farnesyl diphosphate + NADPH + H+ <=> Squalene + 2 Diphosphate + NADP+ (R06223, EC 2.5.1.21). Catalysed by farnesyl-diphosphate farnesyltransferase: DU500_07175.
5'-Methylthioadenosine <=> 5'-S-Methyl-5'-thioinosine. 5'-Methylthioadenosine + H2O <=> 5'-S-Methyl-5'-thioinosine + Ammonia (R09660, EC 3.5.4.31). Catalysed by 5-methylthioadenosine/S-adenosylhomocysteine deaminase: DU500_01685, DU500_08220.
2-Hydroxy-6-oxoocta-2,4,7-trienoate <=> 3-Vinylcatechol. 3-Vinylcatechol + Oxygen <=> 2-Hydroxy-6-oxoocta-2,4,7-trienoate (R05404, EC 1.13.11.2). Catalysed by catechol 2,3-dioxygenase: DU500_16200.
2-Methylpropanoyl-CoA <=> 2-Methylprop-2-enoyl-CoA. 2-Methylpropanoyl-CoA + Acceptor <=> 2-Methylprop-2-enoyl-CoA + Reduced acceptor (R02661, EC 1.3.8.7). Catalysed by acyl-CoA dehydrogenase: DU500_06980.
(S)-Methylmalonate semialdehyde <=> Propanoyl-CoA. (S)-Methylmalonate semialdehyde + CoA + NAD+ <=> Propanoyl-CoA + CO2 + NADH + H+ (R00935, EC 1.2.1.27). Catalysed by malonate-semialdehyde dehydrogenase (acetylating) / methylmalonate-semialdehyde dehydrogenase: mmsA.
(S)-Methylmalonate semialdehyde <=> Methylmalonate. (S)-Methylmalonate semialdehyde + NAD+ + H2O <=> Methylmalonate + NADH + H+ (R03869, EC 1.2.1.3). Catalysed by aldehyde dehydrogenase (NAD+): DU500_09720.
2-Phenylacetamide <=> Phenylacetic acid. 2-Phenylacetamide + H2O <=> Phenylacetic acid + Ammonia (R02540, EC 3.5.1.4). Catalysed by amidase: DU500_06370.
L-Phenylalanine <=> 2-Phenylacetamide. L-Phenylalanine + Oxygen <=> 2-Phenylacetamide + CO2 (R00698, EC 1.11.1.21). Catalysed by catalase-peroxidase: katG (DU500_03225).
4-Coumaryl alcohol <=> p-Hydroxyphenyl lignin (R04007, EC 1.11.1.21). Catalysed by catalase-peroxidase: katG.
Coniferyl alcohol <=> Guaiacyl lignin (R02596, EC 1.11.1.21). Catalysed by catalase-peroxidase: katG.
Sinapyl alcohol <=> Syringyl lignin (R03919, EC 1.11.1.21). Catalysed by catalase-peroxidase: katG.
Itaconate <=> Itaconyl-CoA. ATP + Itaconate + CoA <=> ADP + Orthophosphate + Itaconyl-CoA (R02404, EC 6.2.1.5). Catalysed by succinyl-CoA synthetase alpha subunit: DU500_13420; succinyl-CoA synthetase beta subunit: DU500_13425.
Glycerone phosphate <=> Methylglyoxal. Glycerone phosphate <=> Methylglyoxal + Orthophosphate (R01016, EC 4.2.3.3). Catalysed by methylglyoxal synthase: DU500_06785.
6-Deoxy-5-ketofructose 1-phosphate <=> 2-Amino-3,7-dideoxy-D-threo-hept-6-ulosonic acid. L-Aspartate 4-semialdehyde + 6-Deoxy-5-ketofructose 1-phosphate <=> 2-Amino-3,7-dideoxy-D-threo-hept-6-ulosonic acid + Hydroxypyruvaldehyde phosphate (R08568, EC 2.2.1.10). Catalysed by fructose-bisphosphate aldolase / 2-amino-3,7-dideoxy-D-threo-hept-6-ulosonate synthase: DU500_08665.
2-Amino-3,7-dideoxy-D-threo-hept-6-ulosonic acid <=> 3-Dehydroquinate. 2-Amino-3,7-dideoxy-D-threo-hept-6-ulosonic acid + H2O + NAD+ <=> 3-Dehydroquinate + Ammonia + NADH + H+ (R08569, EC 1.4.1.24). Catalysed by 3-dehydroquinate synthase II: DU500_08670.
GDP <=> GTP. GTP + Pyruvate <=> GDP + Phosphoenolpyruvate (R00430, EC 2.7.1.40). Catalysed by pyruvate kinase: pyk.
GTP <=> 3',5'-Cyclic GMP. GTP <=> 3',5'-Cyclic GMP + Diphosphate (R00434, EC 4.6.1.1). Catalysed by adenylate cyclase, class 2: cyaB (DU500_10320).
Xanthosine 5'-phosphate <=> Xanthosine. Xanthosine 5'-phosphate + H2O <=> Xanthosine + Orthophosphate (R02719, EC 3.1.3.5). Catalysed by 5'/3'-nucleotidase: surE.
dGTP <=> dGMP. dGTP + H2O <=> dGMP + Diphosphate (R01855, EC 3.6.1.-). Catalysed by XTP/dITP diphosphohydrolase: DU500_03965.
Deoxyguanosine <=> dGMP. dGMP + H2O <=> Deoxyguanosine + Orthophosphate (R01968, EC 3.1.3.5). Catalysed by 5'/3'-nucleotidase: surE.
GTP <=> 2-Amino-5-formylamino-6-(5-phospho-D-ribosylamino)pyrimidin-4(3H)-one. GTP + 3 H2O <=> 2-Amino-5-formylamino-6-(5-phospho-D-ribosylamino)pyrimidin-4(3H)-one + 2 Orthophosphate (R07306, EC 3.5.4.29). Catalysed by GTP cyclohydrolase IIa: DU500_09215.
GTP <=> 7,8-Dihydroneopterin 2',3'-cyclic phosphate. GTP + H2O <=> 7,8-Dihydroneopterin 2',3'-cyclic phosphate + Formate + Diphosphate (R10348, EC 3.5.4.39). Catalysed by GTP cyclohydrolase IV: DU500_16560.
Dihydrofolate <=> Folate. Dihydrofolate + NAD+ <=> Folate + NADH + H+ (R02235, EC 1.5.1.3). Catalysed by dihydrofolate reductase: DU500_03285.
Folate <=> Tetrahydrofolate. Tetrahydrofolate + 2 NAD+ <=> Folate + 2 NADH + 2 H+ (R00937, EC 1.5.1.3). Catalysed by dihydrofolate reductase: DU500_03285.
Folinic acid <=> 5,10-Methenyltetrahydrofolate. ATP + Folinic acid + H+ <=> ADP + Orthophosphate + 5,10-Methenyltetrahydrofolate (R02301, EC 6.3.3.2). Catalysed by 5-formyltetrahydrofolate cyclo-ligase: DU500_03900.
Tetrahydrofolate <=> 5,10-Methenyltetrahydrofolate. 5'-Phosphoribosylglycinamide + 5,10-Methenyltetrahydrofolate + H2O <=> 5'-Phosphoribosyl-N-formylglycinamide + Tetrahydrofolate (R04326, EC 2.1.2.2). Catalysed by phosphoribosylglycinamide/phosphoribosylaminoimidazolecarboxamide formyltransferase: DU500_11770.
Folate <=> Tetrahydrofolate. Tetrahydrofolate + 2 NADP+ <=> Folate + 2 NADPH + 2 H+ (R00940, EC 1.5.1.3). Catalysed by dihydrofolate reductase: DU500_03285.
Dihydrofolate <=> Folate. Dihydrofolate + NADP+ <=> Folate + NADPH + H+ (R02236, EC 1.5.1.3). Catalysed by dihydrofolate reductase: DU500_03285.
L-Methionine <=> Methanethiol. O-Acetyl-L-homoserine + Methanethiol <=> L-Methionine + Acetate (R00651, EC 2.5.1.49). Catalysed by O-acetylhomoserine (thiol)-lyase: DU500_02925, DU500_02960.
Methanethiol <=> Hydrogen sulfide. Methanethiol + Oxygen + H2O <=> Hydrogen sulfide + Formaldehyde + Hydrogen peroxide (R01851, EC 1.8.3.4). Catalysed by methanethiol oxidase: DU500_10170.
Thiosulfate <=> Sulfite. Thiosulfate + Cyanide ion <=> Sulfite + Thiocyanate (R01931, EC 2.8.1.1). Catalysed by thiosulfate/3-mercaptopyruvate sulfurtransferase: DU500_03390, DU500_03395.
Adenylyl sulfate <=> P1,P4-Bis(5'-adenosyl)tetraphosphate. Adenylyl sulfate + ATP <=> Sulfate + P1,P4-Bis(5'-adenosyl)tetraphosphate (R01618, EC 2.7.7.53). Catalysed by ATP adenylyltransferase: DU500_00795.
AMP <=> Adenine. AMP + Diphosphate <=> Adenine + 5-Phospho-alpha-D-ribose 1-diphosphate (R00190, EC 2.4.2.7). Catalysed by adenine phosphoribosyltransferase: DU500_11855.
P1,P4-Bis(5'-adenosyl)tetraphosphate <=> ADP. ADP + ATP <=> Orthophosphate + P1,P4-Bis(5'-adenosyl)tetraphosphate (R00126, EC 2.7.7.53). Catalysed by ATP adenylyltransferase: DU500_00795.
ATP <=> 3',5'-Cyclic AMP. ATP <=> 3',5'-Cyclic AMP + Diphosphate (R00089, EC 4.6.1.1). Catalysed by adenylate cyclase, class 2: cyaB.
dATP <=> dADP. dATP + Pyruvate <=> dADP + Phosphoenolpyruvate (R01138, EC 2.7.1.40). Catalysed by pyruvate kinase: pyk.
dADP <=> dAMP. ATP + dAMP <=> ADP + dADP (R01547, EC 2.7.4.3). Catalysed by adenylate kinase: DU500_01045; adenylate kinase: DU500_09285.
dAMP <=> Deoxyadenosine. dAMP + H2O <=> Deoxyadenosine + Orthophosphate (R02088, EC 3.1.3.5). Catalysed by 5'/3'-nucleotidase: surE.
Cob(I)yrinate a,c diamide <=> Adenosyl cobyrinate a,c diamide. Cob(I)yrinate a,c diamide + ATP <=> Adenosyl cobyrinate a,c diamide + Triphosphate (R05220, EC 2.5.1.17). Catalysed by cob(I)alamin adenosyltransferase: DU500_16145; cob(I)alamin adenosyltransferase: DU500_06220.
1-(5'-Phosphoribosyl)-5-amino-4-imidazolecarboxamide <=> 5-Amino-4-imidazolecarboxyamide. 1-(5'-Phosphoribosyl)-5-amino-4-imidazolecarboxamide + Diphosphate <=> 5-Amino-4-imidazolecarboxyamide + 5-Phospho-alpha-D-ribose 1-diphosphate (R04378, EC 2.4.2.7). Catalysed by adenine phosphoribosyltransferase: DU500_11855.
Hypoxanthine <=> Adenine. Adenine + H2O <=> Hypoxanthine + Ammonia (R01244, EC 3.5.4.2). Catalysed by adenine deaminase: DU500_08235.
2-Oxobutanoate <=> Propanoyl-CoA. 2 Oxidized ferredoxin + 2-Oxobutanoate + CoA <=> 2 Reduced ferredoxin + Propanoyl-CoA + CO2 + 2 H+ (R01199, EC 1.2.7.1). Catalysed by pyruvate ferredoxin oxidoreductase alpha subunit: DU500_09330; pyruvate ferredoxin oxidoreductase beta subunit: DU500_09325.
D-Fructose <=> D-Fructose 1-phosphate. ATP + D-Fructose <=> ADP + D-Fructose 1-phosphate (R00866, EC 2.7.1.3). Catalysed by ketohexokinase: DU500_14470.
D-Fructose 1-phosphate <=> Glycerone phosphate. D-Fructose 1-phosphate <=> Glycerone phosphate + D-Glyceraldehyde (R02568, EC 4.1.2.13). Catalysed by fructose-bisphosphate aldolase, class I: DU500_12945; fructose-bisphosphate aldolase / 2-amino-3,7-dideoxy-D-threo-hept-6-ulosonate synthase: DU500_08665.
beta-D-Glucose <=> beta-D-Glucose 6-phosphate. ATP + beta-D-Glucose <=> ADP + beta-D-Glucose 6-phosphate (R01600, EC 2.7.1.2). Catalysed by glucokinase: DU500_01095.
